One subsystem of iaz_sbml3 (SystemsBioinformatics/cbmpy), a genome-scale metabolic model of Saccharomyces cerevisiae S288C: 8 reactions and 13 genes.
The model file names no subsystems; reactions are grouped by the subsystem or pathway that their identifiers have in BiGG, VMH, KEGG or MetaCyc, so a group may be only a fragment of its pathway.

1. alcohol dehydrogenase glycerol NADP, EC 1.1.1.2, 1.1.1.21, 1.1.1.372
   D Glyceraldehyde + H + Nicotinamide adenine dinucleotide phosphate reduced -> Glycerol + NADP+  (cytosol)
   Genes: GRE3 or YPR1

2. Glycerol dehydrogenase NADP dependent, EC 1.1.1.156
   Glycerol + NADP+ -> Dihydroxyacetone + H + Nicotinamide adenine dinucleotide phosphate reduced  (cytosol)
   Genes: GCY1

3. dihydroxyacetone kinase, EC 2.7.1.29
   ATP + Dihydroxyacetone -> ADP + Dihydroxyacetone phosphate + H  (cytosol)
   Genes: DAK1 or DAK2

4. glycerol 3 phosphate dehydrogenase NAD mitochondrial, EC 1.1.1.8, 1.1.1.94
   Dihydroxyacetone phosphate + H + Nicotinamide adenine dinucleotide reduced -> Glycerol 3 phosphate + NAD+  (mitochondria)
   Genes: GPD2

5. glycerol 3 phosphate dehydrogenase FAD mitochondrial, EC 1.1.5.3, 1.1.99.5
   FAD + Glycerol 3 phosphate -> Dihydroxyacetone phosphate + FADH2  (mitochondria)
   Genes: GUT2

6. Triacylglycerol lipase yeast specific
   H2O + 0.01 triglyceride yeast specific -> 0.01 1 2 Diacylglycerol yeast specific + 0.02 Decanoate n C100 + 0.06 Dodecanoate n C120 + H + 0.27 Hexadecanoate n C160 + 0.17 Hexadecenoate n C161 + 0.05 octadecanoate n C180 + 0.24 octadecenoate n C181 + 0.09 octadecadienoate n C182 + 0.1 tetradecanoate n C140  (cytosol)
   Genes: TGL2 or TGL3

7. phosphatidylcholine diacylglycerol acyltransferase
   1 2 Diacylglycerol yeast specific + Phosphatidylcholine yeast specific -> 1 Acyl sn glycerol 3 phosphocholine yeast specific + triglyceride yeast specific  (cytosol)
   Genes: LRO1

8. triglycerol synthesis
   0.01 1 2 Diacylglycerol yeast specific + 0.02 Decanoyl CoA n C100CoA + 0.06 Dodecanoyl CoA n C120CoA + 0.17 Hexadecenoyl CoA n C161CoA + 0.09 Octadecynoyl CoA n C182CoA + 0.24 Octadecenoyl CoA n C181CoA + 0.27 Palmitoyl CoA n C160CoA + 0.05 Stearoyl CoA n C180CoA + 0.1 Tetradecanoyl CoA n C140CoA -> CoA + 0.01 triglyceride yeast specific  (cytosol)
   Genes: DGA1 or ARE1 or ARE2

Subsystem: Glycerolipid metabolism